# Taurine and hypotaurine metabolism - Buchnera aphidicola (Aphis glycines)
KEGG pathway baph00430
Organism: Buchnera aphidicola (Aphis glycines) (Prokaryotes > Bacteria > Enterobacteria > Buchnera)
Derived from the reference map by orthology, which does not show that the pathway is active here.
Class: Metabolism > Metabolism of other amino acids

## Phosphate acetyltransferase-acetate kinase pathway, acetyl-CoA => acetate (module M00579, complete in this genome)
1) Acetyl-CoA <=> Acetyl phosphate. Acetyl-CoA + Orthophosphate <=> CoA + Acetyl phosphate (R00230, EC 2.3.1.8). Catalysed by phosphate acetyltransferase: IX46_00915.
2) Acetyl phosphate <=> Acetate. ATP + Acetate <=> ADP + Acetyl phosphate (R00315, EC 2.7.2.1). Catalysed by acetate kinase: IX46_00910.

## Modules complete in this genome
* Phosphate acetyltransferase-acetate kinase pathway, acetyl-CoA => acetate (M00579)
